One subsystem of Model Exported from COBRA Toolbox (emilpaulitz/PCM), a genome-scale metabolic model of an organism or community that the file does not name: 6 reactions and 35 genes.

1. serotonin O-methyltransferase, EC 2.1.1.-
   Serotonin + 5-Methyltetrahydrofolate => 2 H+, proton + 5,6,7,8-Tetrahydrofolate + 5-Methoxytryptamine  (chloroplast)
   Genes: lcl_NC_052399.1_prot_XP_008789650.2_3100
   Note: Imported from aragem model, gpr from Uniprot

2. 2-oxoadipate dehydrogenase complex, EC 1.2.1.-
   NAD+ + CoA + 3 H+, proton + 2-Oxoadipate => NADH + CO2, carbon dioxide + Glutaryl-CoA  (chloroplast)
   Genes: lcl_NC_052392.1_prot_XP_038980646.1_423
   Note: Imported from aragem model, gpr from Uniprot

3. acetyl-CoA:acetyl-CoA C-acetyltransferase, EC 2.3.1.16, 2.3.1.9
   2 [FA0705] CoA 2:0 [Acetyl coenzyme A] + 4 H+, proton <=> CoA + Acetoacetyl-CoA  (chloroplast)
   Genes: lcl_NC_052392.1_prot_XP_008811276.2_1209 or lcl_NC_052392.1_prot_XP_026666348.2_1210 or lcl_NC_052397.1_prot_XP_008782420.1_206 or lcl_NC_052397.1_prot_XP_008782421.1_207
   Note: Evidence and GPR from Uniprot or BRENDA

4. indole-3-acetamide amidohydrolase, EC 3.5.1.4
   H2O, water + H+, proton + (Indol-3-yl)acetamide => Ammonia + Indole-3-acetate  (chloroplast)
   Genes: GRMZM2G022192_T01.CDS or GRMZM5G819320_T01.CDS or GRMZM2G022192_T03.CDS or GRMZM5G819320_T02.CDS or GRMZM2G022192_T02.CDS or GRMZM2G443495_T02.CDS or GRMZM2G053466_T07.CDS or GRMZM2G169087_T01.CDS or GRMZM2G117614_T01.CDS or GRMZM2G053466_T08.CDS or GRMZM2G117614_T04.CDS or GRMZM2G111309_T01.CDS or GRMZM2G053466_T04.CDS or GRMZM2G443495_T04.CDS or GRMZM2G443495_T05.CDS or GRMZM2G159542_T02.CDS or GRMZM2G117614_T03.CDS or GRMZM2G443495_T01.CDS or GRMZM2G053466_T03.CDS or GRMZM2G159542_T01.CDS or GRMZM2G053466_T01.CDS or GRMZM2G053466_T02.CDS or GRMZM2G103825_T01.CDS or GRMZM2G023023_T01.CDS or GRMZM2G053466_T06.CDS or GRMZM2G443495_T03.CDS or GRMZM2G117614_T02.CDS or GRMZM2G053466_T05.CDS
   Note: Evidence and GPR from Uniprot or BRENDA

5. rxn01931, EC 4.1.1.-
   3-Hydroxyanthranilate => CO2, carbon dioxide + 2-Aminophenol  (chloroplast)
   Genes: rbcL_GeneID:8890518_ribulose
   Note: Imported from aragem model, gpr from Uniprot

6. 5-hydroxyindoleacetaldehyde:oxygen oxidoreductase, EC 1.2.3.1
   H2O, water + O2, oxygen + 5-Hydroxyindoleacetaldehyde => Hydrogen peroxide + 5-Hydroxyindoleacetate  (chloroplast)
   Genes: unknown gene
   Note: Evidence and GPR from Uniprot or BRENDA

Subsystem: Tryptophan metabolism